. (ModelSEED/MicrobiomeNotebooks): beta-Alanine metabolism
Organism: Parabacteroides merdae ATCC 43184
3 reactions and 3 genes.
The model file names no subsystems; reactions are grouped by the subsystem or pathway that their identifiers have in BiGG, VMH, KEGG or MetaCyc, so a group may be only a fragment of its pathway.

reaction | equation | compartment | EC | gene rule | PMID
rxn00346_c0: L-aspartate 1-carboxy-lyase (beta-alanine-forming) | L-Aspartate + H+ -> CO2 + beta-Alanine | cytosol | 4.1.1.11, 4.1.1.15 | JJMMAK_08615 | -
rxn00653_c0: 3-aminopropanal:NAD+ oxidoreductase | NADH + 2 H+ + beta-Alanine <-> H2O + NAD + 3-Aminopropanal | cytosol | 1.2.1.-, 1.2.1.19, 1.2.1.3 | JJMMAK_05115 | -
rxn01791_c0: (R)-Pantoate:beta-alanine ligase (AMP-forming) | ATP + beta-Alanine + Pantoate -> PPi + AMP + 2 H+ + PAN | cytosol | 6.3.2.1 | JJMMAK_08620 | -